AGORA2 Salmonella enterica subsp enterica serovar Agona str 18 H 07: Glycerophospholipid metabolism (part 1 of 2)
Organism: Salmonella enterica subsp enterica serovar Agona str 18 H 07
206 reactions and 68 genes.

reaction | equation | compartment | EC | gene rule | PMID
2-Acyl-1-(1-alkenyl)-sn-glycero-3-phosphate hydrolase | 2-Acyl-1-(1-Alkenyl)-Sn-Glycero-3-Phosphate + H2O ⇌ 1-Alkenyl-2-acylglycerol + 2 H+ + phosphate | cytosol | - | WP_000830109.1 | -
CDPcholine:1-alkenyl-2-acylglycerol cholinephosphotransferase | 1-Alkenyl-2-acylglycerol + CDPcholine ⇌ Choline plasmalogen + CMP + H+ | cytosol | - | WP_000040012.1 | -
1-Alkyl-2-acylglycerol: choline phosphotransferase | 1-alkyl 2-acylglycerol + CDPcholine ⇌ 1-alkyl 2-acylglycerol 3-phosphocholine + CMP + H2O + H+ | cytosol | - | WP_000052221.1 | -
Acetyl-CoA:1-alkyl-sn-glycero-3-phosphate 2-O-acetyltransferase | 1-alkyl-sn-glycerol 3-phosphate(1-) + Acetyl-CoA + H+ ⇌ 2-Acetyl-1-alkyl-sn-glycero-3-phosphate + CoA | cytosol | - | SA18_RS21245 or WP_001263885.1 | -
14-methyl-hexa-decanoyl-ACP[acyl-carrier-protein] transferase | 14-methyl-hexa-decanoyl-ACP + CoA ⇌ acyl carrier protein + fa12coa,Anteiso-C17:0 CoA Anteisoheptadecanoyl-CoA | cytosol | 2.3.1.180 | SA18_RS21780 | -
2-methylbutanoyl-CoA[acyl-carrier-protein] transferase | 2-methylbutanoyl-CoA(4-) + acyl carrier protein ⇌ 2-methylbutanoyl-ACP,2-methylbutyryl-ACP + CoA | cytosol | 2.3.1.180 | SA18_RS21780 | -
12-methyl-tetra-decanoyl-ACP[acyl-carrier-protein] transferase | 12-methyl-tetra-decanoyl-ACP + CoA ⇌ acyl carrier protein + fa4coa,Anteiso-C15:0 CoA Anteisopentadecanoyl-CoA | cytosol | 2.3.1.180 | SA18_RS21780 | -
2-methylpropionyl-CoA[acyl-carrier-protein] transferase | acyl carrier protein + isobutyryl-CoA(4-) ⇌ 2-methylpropionyl-ACP,isobutyryl-ACP + CoA | cytosol | 2.3.1.180 | SA18_RS21780 | -
14-methyl-pentadecanoyl-ACP[acyl-carrier-protein] transferase | 14-methyl-pentadecanoyl-ACP + CoA ⇌ acyl carrier protein + fa6coa,Iso-C16:0 CoA Isohexadecanoyl-CoA | cytosol | 2.3.1.180 | SA18_RS21780 | -
15-methyl-hexa-decanoyl-ACP[acyl-carrier-protein] transferase | 15-methyl-hexa-decanoyl-ACP + CoA ⇌ acyl carrier protein + fa11coa, Iso-C17:0 CoA Isoheptadecanoyl-CoA | cytosol | 2.3.1.180 | SA18_RS21780 | -
13-methyl-tetra-decanoyl-ACP[acyl-carrier-protein] transferase | 13-methyl-tetra-decanoyl-ACP + CoA ⇌ acyl carrier protein + fa3coa,Iso-C15:0 CoA Isopentadecanoyl-CoA | cytosol | 2.3.1.180 | SA18_RS21780 | -
12-methyl-tridecanoyl-ACP[acyl-carrier-protein] transferase | 12-methyl-tridecanoyl-ACP + CoA ⇌ acyl carrier protein + fa1coa,Iso-C14:0 CoA Isotetradecanoyl-CoA | cytosol | 2.3.1.180 | SA18_RS21780 | -
3-methylbutanoyl-CoA[acyl-carrier-protein] transferase | acyl carrier protein + Isovaleryl-CoA ⇌ 3-methylbutanoyl-ACP,isovaleryl-ACP + CoA | cytosol | 2.3.1.180 | SA18_RS21780 | -
hexadecanoyl-ACP[acyl-carrier-protein] transferase | CoA + Palmitoyl-ACP (n-C16:0ACP) ⇌ acyl carrier protein + Palmitoyl-CoA (n-C16:0CoA) | cytosol | 2.3.1.180 | SA18_RS21780 | -
stearyl-ACP[acyl-carrier-protein] transferase | CoA + Octadecanoyl-ACP (n-C18:0ACP) ⇌ acyl carrier protein + Stearoyl-CoA (n-C18:0CoA) | cytosol | 2.3.1.180 | SA18_RS21780 | -
tetradecanoyl-ACP[acyl-carrier-protein] transferase | CoA + Myristoyl-ACP (n-C14:0ACP) ⇌ acyl carrier protein + Tetradecanoyl-CoA (n-C14:0CoA) | cytosol | 2.3.1.180 | SA18_RS21780 | -
myristoyl-1-acylglycerol-3-phosphate O-acyltransferase | 1-tetradecanoyl-sn-glycerol 3-phosphate + Tetradecanoyl-CoA (n-C14:0CoA) → CoA + 1,2-ditetradecanoyl-sn-glycerol 3-phosphate | cytosol | 2.3.1.51 | SA18_RS08875 or WP_000965730.1 | -
CDP-diacylglycerol synthetase (n-C14:0) | CTP + H+ + 1,2-ditetradecanoyl-sn-glycerol 3-phosphate → CDP-1,2-ditetradecanoylglycerol + Diphosphate | cytosol | 2.7.7.41 | SA18_RS27720 or WP_000922422.1 | -
CDP-Diacylglycerol pyrophostatase (n-C14:0) | CDP-1,2-ditetradecanoylglycerol + H2O → CMP + 2 H+ + 1,2-ditetradecanoyl-sn-glycerol 3-phosphate | cytosol | 3.6.1.26 | WP_000750756.1 or SA18_RS22940 | -
Phosphatidylglycerol synthase (n-C14:0) | CDP-1,2-ditetradecanoylglycerol + Glycerol 3-phosphate → CMP + H+ + Phosphatidylglycerophosphate (ditetradecanoyl, n-C14:0) | cytosol | 2.7.8.5 | WP_001160192.1 or SA18_RS14810 | -
phosphatidylglycerol phosphate phosphatase (n-C14:0) | H2O + Phosphatidylglycerophosphate (ditetradecanoyl, n-C14:0) → Phosphatidylglycerol (ditetradecanoyl, n-C14:0) + phosphate | cytosol | 3.1.3.27 | (SA18_RS20165 or WP_000154063.1) or (WP_000948651.1 or SA18_RS15880) | -
myristoyl-cardiolipin synthase | 2 Phosphatidylglycerol (ditetradecanoyl, n-C14:0) ⇌ cardiolipin (tetratetradecanoyl, n-C14:0) + Glycerol | cytosol | 2.7.8.- | SA18_RS27085 or SA18_RS15735 | -
palmitoyl-cardiolipin synthase | 2 Phosphatidylglycerol (dihexadecanoyl, n-C16:0) ⇌ cardiolipin (tetrahexadecanoyl, n-C16:0) + Glycerol | cytosol | 2.7.8.- | SA18_RS27085 or SA18_RS15735 | -
stearoyl-cardiolipin synthase | 2 Phosphatidylglycerol (dioctadecanoyl, n-C18:0) ⇌ cardiolipin (tetraoctadecanoyl, n-C18:0) + Glycerol | cytosol | 2.7.8.- | SA18_RS15735 or SA18_RS27085 | -
anteisopentadecanoyl-cardiolipin synthase | 2 Phosphatidylglycerol (12-methyl-tetradecanoyl, anteiso-C15) ⇌ cardiolipin (12-methyl-tetradecanoyl, anteiso-C15) + Glycerol | cytosol | 2.7.8.- | SA18_RS27085 or SA18_RS15735 | -
anteisoheptadecanoyl-cardiolipin synthase | 2 Phosphatidylglycerol (14-methyl-hexadecanoyl, anteiso-C17) ⇌ cardiolipin (14-methyl-hexadecanoyl, anteiso-C17) + Glycerol | cytosol | 2.7.8.- | SA18_RS15735 or SA18_RS27085 | -
isotetradecanoyl-cardiolipin synthase | 2 Phosphatidylglycerol (12-methyltridecanoyl, iso-C14) ⇌ cardiolipin (12-methyl-tridecanoyl, iso-C14) + Glycerol | cytosol | 2.7.8.- | SA18_RS15735 or SA18_RS27085 | -
isopentadecanoyl-cardiolipin synthase | 2 Phosphatidylglycerol (13-methyltetradecanoyl, iso-C15) ⇌ cardiolipin (13-methyl-tetradecanoyl, iso-C15) + Glycerol | cytosol | 2.7.8.- | SA18_RS15735 or SA18_RS27085 | -
isohexadecanoyl-cardiolipin synthase | 2 Phosphatidylglycerol (14-methylpentadecanoyl, iso-C16) ⇌ cardiolipin (14-methyl-pentadecanoyl, iso-C16) + Glycerol | cytosol | 2.7.8.- | SA18_RS15735 or SA18_RS27085 | -
isoheptadecanoyl-cardiolipin synthase | 2 Phosphatidylglycerol (15-methyl-hexadecanoyl, iso-C17) ⇌ cardiolipin (15-methyl-hexadecanoyl, iso-C17) + Glycerol | cytosol | 2.7.8.- | SA18_RS27085 or SA18_RS15735 | -
Glycerol dehydrogenase | Glycerol + NAD+ → glycerone + H+ + NADH | cytosol | 1.1.1.6 | (SA18_RS23160 or WP_000258843.1 or SA18_RS11760 or WP_000374043.1 or SA18_RS10255) or (WP_000258843.1 or SA18_RS11760 or SA18_RS23160 or WP_000374043.1 or SA18_RS10255) | -
Glycerol Kinase | ATP + Glycerol → ADP + Glycerol 3-phosphate + H+ | cytosol | 2.7.1.30 | SA18_RS23045 or WP_000136808.1 | -
glycerol-3-phosphate acyltransferase (C12:0) | Dodecanoyl-ACP (n-C12:0ACP) + Glycerol 3-phosphate → 1-acyl-sn-glycerol 3-phosphate(2-) + acyl carrier protein | cytosol | 2.3.1.15 | (SA18_RS18840 or WP_001272784.1) or (SA18_RS26860 and SA18_RS21790) | -
1-tetradecanoyl-sn-glycerol 3-phosphate O-acyltransferase (n-C12:0) | 1-acyl-sn-glycerol 3-phosphate(2-) + Dodecanoyl-ACP (n-C12:0ACP) → acyl carrier protein + 1,2-didodecanoyl-sn-glycerol 3-phosphate | cytosol | 2.3.1.51 | WP_000965730.1 or SA18_RS08875 | -
CDP-diacylglycerol synthetase (n-C12:0) | CTP + H+ + 1,2-didodecanoyl-sn-glycerol 3-phosphate → CDP-1,2-didodecanoylglycerol + Diphosphate | cytosol | 2.7.7.41 | SA18_RS27720 or WP_000922422.1 | -
CDP-Diacylglycerol pyrophostatase (n-C12:0) | CDP-1,2-didodecanoylglycerol + H2O → CMP + 2 H+ + 1,2-didodecanoyl-sn-glycerol 3-phosphate | cytosol | 3.6.1.26 | SA18_RS22940 or WP_000750756.1 | -
Phosphatidylglycerol synthase (n-C12:0) | CDP-1,2-didodecanoylglycerol + Glycerol 3-phosphate → CMP + H+ + Phosphatidylglycerophosphate (didodecanoyl, n-C12:0) | cytosol | 2.7.8.5 | WP_001160192.1 or SA18_RS14810 | -
phosphatidylglycerol phosphate phosphatase (n-C14:0) | H2O + Phosphatidylglycerophosphate (didodecanoyl, n-C12:0) → Phosphatidylglycerol (didodecanoyl, n-C12:0) + phosphate | cytosol | 3.1.3.27 | (SA18_RS20165 or WP_000154063.1) or (SA18_RS15880 or WP_000948651.1) | -
Phosphatidylserine syntase (n-C12:0) | CDP-1,2-didodecanoylglycerol + L-serine → CMP + H+ + phosphatidylserine (didodecanoyl, n-C12:0) | cytosol | 2.7.8.8 | SA18_RS13645 | -
Phosphatidylserine decarboxylase (n-C12:0) | H+ + phosphatidylserine (didodecanoyl, n-C12:0) → CO2 + phosphatidylethanolamine (didodecanoyl, n-C12:0) | cytosol | 4.1.1.65 | SA18_RS10625 | -
Lysophospholipase L1 (2-acylglycerophosphotidate, n-C12:0) | 1-acyl-sn-glycerol 3-phosphate(2-) + H2O → laurate + Glycerol 3-phosphate + H+ | cytosol | 3.1.1.5 | SA18_RS24895 or WP_000487685.1 | -
glycerol-3-phosphate acyltransferase (C14:0) | Glycerol 3-phosphate + Myristoyl-ACP (n-C14:0ACP) → 1-tetradecanoyl-sn-glycerol 3-phosphate + acyl carrier protein | cytosol | 2.3.1.15 | (WP_001272784.1 or SA18_RS18840) or (SA18_RS26860 and SA18_RS21790) | -
1-tetradecanoyl-sn-glycerol 3-phosphate O-acyltransferase (n-C14:0) | 1-tetradecanoyl-sn-glycerol 3-phosphate + Myristoyl-ACP (n-C14:0ACP) → acyl carrier protein + 1,2-ditetradecanoyl-sn-glycerol 3-phosphate | cytosol | 2.3.1.51 | WP_000965730.1 or SA18_RS08875 | -
Lysophospholipase L1 (2-acylglycerophosphotidate, n-C14:0) | 1-tetradecanoyl-sn-glycerol 3-phosphate + H2O → Glycerol 3-phosphate + H+ + tetradecanoate (n-C14:0) | cytosol | 3.1.1.5 | SA18_RS24895 or WP_000487685.1 | -
glycerol-3-phosphate acyltransferase (C14:1) | Glycerol 3-phosphate + cis-tetradec-7-enoyl-[acyl-carrier protein] (n-C14:1) → 1-tetradec-7-enoyl-sn-glycerol 3-phosphate + acyl carrier protein | cytosol | 2.3.1.15 | (WP_001272784.1 or SA18_RS18840) or (SA18_RS21790 and SA18_RS26860) | -
1-tetradec-7-enoyl-sn-glycerol 3-phosphate O-acyltransferase (n-C14:1) | 1-tetradec-7-enoyl-sn-glycerol 3-phosphate + cis-tetradec-7-enoyl-[acyl-carrier protein] (n-C14:1) → acyl carrier protein + 1,2-ditetradec-7-enoyl-sn-glycerol 3-phosphate | cytosol | 2.3.1.51 | WP_000965730.1 or SA18_RS08875 | -
CDP-diacylglycerol synthetase (n-C14:1) | CTP + H+ + 1,2-ditetradec-7-enoyl-sn-glycerol 3-phosphate → CDP-1,2-ditetradec-7-enoylglycerol + Diphosphate | cytosol | 2.7.7.41 | SA18_RS27720 or WP_000922422.1 | -
CDP-Diacylglycerol pyrophostatase (n-C14:1) | CDP-1,2-ditetradec-7-enoylglycerol + H2O → CMP + 2 H+ + 1,2-ditetradec-7-enoyl-sn-glycerol 3-phosphate | cytosol | 3.6.1.26 | WP_000750756.1 or SA18_RS22940 | -
Phosphatidylglycerol synthase (n-C14:1) | CDP-1,2-ditetradec-7-enoylglycerol + Glycerol 3-phosphate → CMP + H+ + Phosphatidylglycerophosphate (ditetradec-7-enoyl, n-C14:1) | cytosol | 2.7.8.5 | WP_001160192.1 or SA18_RS14810 | -
phosphatidylglycerol phosphate phosphatase (n-C14:1) | H2O + Phosphatidylglycerophosphate (ditetradec-7-enoyl, n-C14:1) → Phosphatidylglycerol (ditetradec-7-enoyl, n-C14:1) + phosphate | cytosol | 3.1.3.27 | (SA18_RS20165 or WP_000154063.1) or (WP_000948651.1 or SA18_RS15880) | -
Phosphatidylserine syntase (n-C14:1) | CDP-1,2-ditetradec-7-enoylglycerol + L-serine → CMP + H+ + phosphatidylserine (ditetradec-7-enoyl, n-C14:1) | cytosol | 2.7.8.8 | SA18_RS13645 | -
Phosphatidylserine decarboxylase (n-C14:1) | H+ + phosphatidylserine (ditetradec-7-enoyl, n-C14:1) → CO2 + phosphatidylethanolamine (ditetradec-7-enoyl, n-C14:1) | cytosol | 4.1.1.65 | SA18_RS10625 | -
Lysophospholipase L1 (2-acylglycerophosphotidate, n-C14:1) | 1-tetradec-7-enoyl-sn-glycerol 3-phosphate + H2O → Glycerol 3-phosphate + H+ + tetradecenoate (n-C14:1) | cytosol | 3.1.1.5 | SA18_RS24895 or WP_000487685.1 | -
glycerol-3-phosphate acyltransferase (C16:0) | Glycerol 3-phosphate + Palmitoyl-ACP (n-C16:0ACP) → 1-hexadecanoyl-sn-glycerol 3-phosphate + acyl carrier protein | cytosol | 2.3.1.15 | (SA18_RS18840 or WP_001272784.1) or (SA18_RS26860 and SA18_RS21790) | -
palmitoyl-1-acylglycerol-3-phosphate O-acyltransferase | 1-hexadecanoyl-sn-glycerol 3-phosphate + Palmitoyl-CoA (n-C16:0CoA) → CoA + 1,2-dihexadecanoyl-sn-glycerol 3-phosphate | cytosol | 2.3.1.51 | WP_000965730.1 or SA18_RS08875 | -
CDP-diacylglycerol synthetase (n-C16:0) | CTP + H+ + 1,2-dihexadecanoyl-sn-glycerol 3-phosphate → CDP-1,2-dihexadecanoylglycerol + Diphosphate | cytosol | 2.7.7.41 | SA18_RS27720 or WP_000922422.1 | -
CDP-Diacylglycerol pyrophostatase (n-C16:0) | CDP-1,2-dihexadecanoylglycerol + H2O → CMP + 2 H+ + 1,2-dihexadecanoyl-sn-glycerol 3-phosphate | cytosol | 3.6.1.26 | SA18_RS22940 or WP_000750756.1 | -
Phosphatidylglycerol synthase (n-C16:0) | CDP-1,2-dihexadecanoylglycerol + Glycerol 3-phosphate → CMP + H+ + Phosphatidylglycerophosphate (dihexadecanoyl, n-C16:0) | cytosol | 2.7.8.5 | SA18_RS14810 or WP_001160192.1 | -
phosphatidylglycerol phosphate phosphatase (n-C16:0) | H2O + Phosphatidylglycerophosphate (dihexadecanoyl, n-C16:0) → Phosphatidylglycerol (dihexadecanoyl, n-C16:0) + phosphate | cytosol | 3.1.3.27 | (WP_000154063.1 or SA18_RS20165) or (SA18_RS15880 or WP_000948651.1) | -
Phosphatidylserine syntase (n-C16:0) | CDP-1,2-dihexadecanoylglycerol + L-serine → CMP + H+ + phosphatidylserine (dihexadecanoyl, n-C16:0) | cytosol | 2.7.8.8 | SA18_RS13645 | -
Phosphatidylserine decarboxylase (n-C16:0) | H+ + phosphatidylserine (dihexadecanoyl, n-C16:0) → CO2 + phosphatidylethanolamine (dihexadecanoyl, n-C16:0) | cytosol | 4.1.1.65 | SA18_RS10625 | -
1-hexadecanoyl-sn-glycerol 3-phosphate O-acyltransferase (n-C16:0) | 1-hexadecanoyl-sn-glycerol 3-phosphate + Palmitoyl-ACP (n-C16:0ACP) → acyl carrier protein + 1,2-dihexadecanoyl-sn-glycerol 3-phosphate | cytosol | 2.3.1.51 | WP_000965730.1 or SA18_RS08875 | -
Lysophospholipase L1 (2-acylglycerophosphotidate, n-C16:0) | 1-hexadecanoyl-sn-glycerol 3-phosphate + H2O → Glycerol 3-phosphate + H+ + Hexadecanoate (n-C16:0) | cytosol | 3.1.1.5 | SA18_RS24895 or WP_000487685.1 | -
glycerol-3-phosphate acyltransferase (C16:1) | Glycerol 3-phosphate + cis-hexadec-9-enoyl-[acyl-carrier protein] (n-C16:1) → 1-hexadec-9-enoyl-sn-glycerol 3-phosphate + acyl carrier protein | cytosol | 2.3.1.15 | (WP_001272784.1 or SA18_RS18840) or (SA18_RS26860 and SA18_RS21790) | -
1-hexadec-7-enoyl-sn-glycerol 3-phosphate O-acyltransferase (n-C16:1) | 1-hexadec-9-enoyl-sn-glycerol 3-phosphate + cis-hexadec-9-enoyl-[acyl-carrier protein] (n-C16:1) → acyl carrier protein + 1,2-dihexadec-9-enoyl-sn-glycerol 3-phosphate | cytosol | 2.3.1.51 | SA18_RS08875 or WP_000965730.1 | -
CDP-diacylglycerol synthetase (n-C16:1) | CTP + H+ + 1,2-dihexadec-9-enoyl-sn-glycerol 3-phosphate → CDP-1,2-dihexadec-9-enoylglycerol + Diphosphate | cytosol | 2.7.7.41 | SA18_RS27720 or WP_000922422.1 | -
CDP-Diacylglycerol pyrophostatase (n-C16:1) | CDP-1,2-dihexadec-9-enoylglycerol + H2O → CMP + 2 H+ + 1,2-dihexadec-9-enoyl-sn-glycerol 3-phosphate | cytosol | 3.6.1.26 | SA18_RS22940 or WP_000750756.1 | -
Phosphatidylglycerol synthase (n-C16:1) | CDP-1,2-dihexadec-9-enoylglycerol + Glycerol 3-phosphate → CMP + H+ + Phosphatidylglycerophosphate (dihexadec-9-enoyl, n-C16:1) | cytosol | 2.7.8.5 | SA18_RS14810 or WP_001160192.1 | -
phosphatidylglycerol phosphate phosphatase (n-C16:1) | H2O + Phosphatidylglycerophosphate (dihexadec-9-enoyl, n-C16:1) → Phosphatidylglycerol (dihexadec-9-enoyl, n-C16:1) + phosphate | cytosol | 3.1.3.27 | (SA18_RS20165 or WP_000154063.1) or (WP_000948651.1 or SA18_RS15880) | -
Phosphatidylserine syntase (n-C16:1) | CDP-1,2-dihexadec-9-enoylglycerol + L-serine → CMP + H+ + phosphatidylserine (dihexadec-9-enoyl, n-C16:1) | cytosol | 2.7.8.8 | SA18_RS13645 | -
Phosphatidylserine decarboxylase (n-C16:1) | H+ + phosphatidylserine (dihexadec-9-enoyl, n-C16:1) → CO2 + phosphatidylethanolamine (dihexadec-9enoyl, n-C16:1) | cytosol | 4.1.1.65 | SA18_RS10625 | -
Lysophospholipase L1 (2-acylglycerophosphotidate, n-C16:1) | 1-hexadec-9-enoyl-sn-glycerol 3-phosphate + H2O → Glycerol 3-phosphate + H+ + Hexadecenoate (n-C16:1) | cytosol | 3.1.1.5 | WP_000487685.1 or SA18_RS24895 | -
glycerol-3-phosphate acyltransferase (C18:0) | Glycerol 3-phosphate + Octadecanoyl-ACP (n-C18:0ACP) → 1-octadecanoyl-sn-glycerol 3-phosphate + acyl carrier protein | cytosol | 2.3.1.15 | (WP_001272784.1 or SA18_RS18840) or (SA18_RS26860 and SA18_RS21790) | -
stearoyl-1-acylglycerol-3-phosphate O-acyltransferase | 1-octadecanoyl-sn-glycerol 3-phosphate + Stearoyl-CoA (n-C18:0CoA) → CoA + 1,2-dioctadecanoyl-sn-glycerol 3-phosphate | cytosol | 2.3.1.51 | SA18_RS08875 or WP_000965730.1 | -
CDP-diacylglycerol synthetase (n-C18:0) | CTP + H+ + 1,2-dioctadecanoyl-sn-glycerol 3-phosphate → CDP-1,2-dioctadecanoylglycerol + Diphosphate | cytosol | 2.7.7.41 | WP_000922422.1 or SA18_RS27720 | -
CDP-Diacylglycerol pyrophostatase (n-C18:0) | CDP-1,2-dioctadecanoylglycerol + H2O → CMP + 2 H+ + 1,2-dioctadecanoyl-sn-glycerol 3-phosphate | cytosol | 3.6.1.26 | WP_000750756.1 or SA18_RS22940 | -
Phosphatidylglycerol synthase (n-C18:0) | CDP-1,2-dioctadecanoylglycerol + Glycerol 3-phosphate → CMP + H+ + Phosphatidylglycerophosphate (dioctadecanoyl, n-C18:0) | cytosol | 2.7.8.5 | WP_001160192.1 or SA18_RS14810 | -
phosphatidylglycerol phosphate phosphatase (n-C18:0) | H2O + Phosphatidylglycerophosphate (dioctadecanoyl, n-C18:0) → Phosphatidylglycerol (dioctadecanoyl, n-C18:0) + phosphate | cytosol | 3.1.3.27 | (WP_000154063.1 or SA18_RS20165) or (SA18_RS15880 or WP_000948651.1) | -
Phosphatidylserine syntase (n-C18:0) | CDP-1,2-dioctadecanoylglycerol + L-serine → CMP + H+ + phosphatidylserine (dioctadecanoyl, n-C18:0) | cytosol | 2.7.8.8 | SA18_RS13645 | -
Phosphatidylserine decarboxylase (n-C18:0) | H+ + phosphatidylserine (dioctadecanoyl, n-C18:0) → CO2 + phosphatidylethanolamine (dioctadecanoyl, n-C18:0) | cytosol | 4.1.1.65 | SA18_RS10625 | -
1-octadecanoyl-sn-glycerol 3-phosphate O-acyltransferase (n-C18:0) | 1-octadecanoyl-sn-glycerol 3-phosphate + Octadecanoyl-ACP (n-C18:0ACP) → acyl carrier protein + 1,2-dioctadecanoyl-sn-glycerol 3-phosphate | cytosol | 2.3.1.51 | SA18_RS08875 or WP_000965730.1 | -
Lysophospholipase L1 (2-acylglycerophosphotidate, n-C18:0) | 1-octadecanoyl-sn-glycerol 3-phosphate + H2O → Glycerol 3-phosphate + H+ + octadecanoate (n-C18:0) | cytosol | 3.1.1.5 | WP_000487685.1 or SA18_RS24895 | -
glycerol-3-phosphate acyltransferase (C18:1) | Glycerol 3-phosphate + cis-octadec-11-enoyl-[acyl-carrier protein] (n-C18:1) → 1-octadec-11-enoyl-sn-glycerol 3-phosphate + acyl carrier protein | cytosol | 2.3.1.15 | (SA18_RS18840 or WP_001272784.1) or (SA18_RS21790 and SA18_RS26860) | -
1-octadec-7-enoyl-sn-glycerol 3-phosphate O-acyltransferase (n-C18:1) | 1-octadec-11-enoyl-sn-glycerol 3-phosphate + cis-octadec-11-enoyl-[acyl-carrier protein] (n-C18:1) → acyl carrier protein + 1,2-dioctadec-11-enoyl-sn-glycerol 3-phosphate | cytosol | 2.3.1.51 | WP_000965730.1 or SA18_RS08875 | -
CDP-diacylglycerol synthetase (n-C18:1) | CTP + H+ + 1,2-dioctadec-11-enoyl-sn-glycerol 3-phosphate → CDP-1,2-dioctadec-11-enoylglycerol + Diphosphate | cytosol | 2.7.7.41 | WP_000922422.1 or SA18_RS27720 | -
CDP-Diacylglycerol pyrophostatase (n-C18:1) | CDP-1,2-dioctadec-11-enoylglycerol + H2O → CMP + 2 H+ + 1,2-dioctadec-11-enoyl-sn-glycerol 3-phosphate | cytosol | 3.6.1.26 | WP_000750756.1 or SA18_RS22940 | -
Phosphatidylglycerol synthase (n-C18:1) | CDP-1,2-dioctadec-11-enoylglycerol + Glycerol 3-phosphate → CMP + H+ + Phosphatidylglycerophosphate (dioctadec-11-enoyl, n-C18:1) | cytosol | 2.7.8.5 | WP_001160192.1 or SA18_RS14810 | -
phosphatidylglycerol phosphate phosphatase (n-C18:1) | H2O + Phosphatidylglycerophosphate (dioctadec-11-enoyl, n-C18:1) → Phosphatidylglycerol (dioctadec-11-enoyl, n-C18:1) + phosphate | cytosol | 3.1.3.27 | (SA18_RS20165 or WP_000154063.1) or (SA18_RS15880 or WP_000948651.1) | -
Phosphatidylserine syntase (n-C18:1) | CDP-1,2-dioctadec-11-enoylglycerol + L-serine → CMP + H+ + phosphatidylserine (dioctadec-11-enoyl, n-C18:1) | cytosol | 2.7.8.8 | SA18_RS13645 | -
Phosphatidylserine decarboxylase (n-C18:1) | H+ + phosphatidylserine (dioctadec-11-enoyl, n-C18:1) → CO2 + phosphatidylethanolamine (dioctadec-11-enoyl, n-C18:1) | cytosol | 4.1.1.65 | SA18_RS10625 | -
Lysophospholipase L1 (2-acylglycerophosphotidate, n-C18:1) | 1-octadec-11-enoyl-sn-glycerol 3-phosphate + H2O → Glycerol 3-phosphate + H+ + octadecenoate (n-C18:1) | cytosol | 3.1.1.5 | SA18_RS24895 or WP_000487685.1 | -
anteisopentadecanoyl-glycerol-3-phosphate O-acyltransferase | fa4coa,Anteiso-C15:0 CoA Anteisopentadecanoyl-CoA + Glycerol 3-phosphate + H+ → 1-anteisopentadecanoyl-sn-glycerol 3-phosphate (12-methyl-tetradecanoyl, anteiso-C15) + CoA | cytosol | 2.3.1.15 | (WP_001272784.1 or SA18_RS18840) or (SA18_RS26860 and SA18_RS21790) | -
anteisopentadecanoyl-1-acylglycerol-3-phosphate O-acyltransferase | 1-anteisopentadecanoyl-sn-glycerol 3-phosphate (12-methyl-tetradecanoyl, anteiso-C15) + fa4coa,Anteiso-C15:0 CoA Anteisopentadecanoyl-CoA → CoA + H+ + 1,2-dianteisopentadecanoyl-sn-glycerol 3-phosphate (12-methyl-tetradecanoyl, anteiso-C15) | cytosol | 2.3.1.51 | WP_000965730.1 or SA18_RS08875 | -
anteisopentadecanoyl-phosphatidate cytidylyltransferase | CTP + H+ + 1,2-dianteisopentadecanoyl-sn-glycerol 3-phosphate (12-methyl-tetradecanoyl, anteiso-C15) → CDP-1,2-dianteisopentadecanoylglycerol (12-methyl-tetradecanoyl, anteiso-C15) + Diphosphate | cytosol | 2.7.7.41 | SA18_RS27720 or WP_000922422.1 | -
anteisopentadecanoyl-CDPdiacylglycerolsn-glycerol-3-phosphate 3-phosphatidyltransferase | CDP-1,2-dianteisopentadecanoylglycerol (12-methyl-tetradecanoyl, anteiso-C15) + Glycerol 3-phosphate → CMP + H+ + Phosphatidylglycerophosphate (12-methyl-tetradecanoyl, anteiso-C15) | cytosol | 2.7.8.5 | SA18_RS14810 or WP_001160192.1 | -
anteisopentadecanoyl-Phosphatidylglycerophosphate phosphohydrolase | H2O + Phosphatidylglycerophosphate (12-methyl-tetradecanoyl, anteiso-C15) → Phosphatidylglycerol (12-methyl-tetradecanoyl, anteiso-C15) + phosphate | cytosol | 3.1.3.27 | (SA18_RS20165 or WP_000154063.1) or (WP_000948651.1 or SA18_RS15880) | -
anteisopentadecanoyl-CDPdiacylglycerol-serine O-phosphatidyltransferase | CDP-1,2-dianteisopentadecanoylglycerol (12-methyl-tetradecanoyl, anteiso-C15) + L-serine → CMP + H+ + Phosphatidylserine (12-methyl-tetradecanoyl, anteiso-C15) | cytosol | 2.7.8.8 | SA18_RS13645 | -
anteisopentadecanoyl-phosphatidylserine decarboxylase | H+ + Phosphatidylserine (12-methyl-tetradecanoyl, anteiso-C15) → CO2 + Phosphatidylethanolamine (12-methyl-tetradecanoyl, anteiso-C15) | cytosol | 4.1.1.65 | SA18_RS10625 | -
anteisoheptadecanoyl-glycerol-3-phosphate O-acyltransferase | fa12coa,Anteiso-C17:0 CoA Anteisoheptadecanoyl-CoA + Glycerol 3-phosphate → 1-anteisoheptadecanoyl-sn-glycerol 3-phosphate (14-methyl-hexadecanoyl, anteiso-C17) + CoA | cytosol | 2.3.1.15 | (WP_001272784.1 or SA18_RS18840) or (SA18_RS21790 and SA18_RS26860) | -
anteisoheptadecanoyl-1-acylglycerol-3-phosphate O-acyltransferase | 1-anteisoheptadecanoyl-sn-glycerol 3-phosphate (14-methyl-hexadecanoyl, anteiso-C17) + fa12coa,Anteiso-C17:0 CoA Anteisoheptadecanoyl-CoA → CoA + 1,2-dianteisoheptadecanoyl-sn-glycerol 3-phosphate (14-methyl-hexadecanoyl, anteiso-C17) | cytosol | 2.3.1.51 | SA18_RS08875 or WP_000965730.1 | -
anteisoheptadecanoyl-phosphatidate cytidylyltransferase | CTP + H+ + 1,2-dianteisoheptadecanoyl-sn-glycerol 3-phosphate (14-methyl-hexadecanoyl, anteiso-C17) → CDP-1,2-dianteisoheptadecanoylglycerol (14-methyl-hexadecanoyl, anteiso-C17) + Diphosphate | cytosol | 2.7.7.41 | WP_000922422.1 or SA18_RS27720 | -
anteisoheptadecanoyl-CDPdiacylglycerolsn-glycerol-3-phosphate 3-phosphatidyltransferase | CDP-1,2-dianteisoheptadecanoylglycerol (14-methyl-hexadecanoyl, anteiso-C17) + Glycerol 3-phosphate → CMP + H+ + Phosphatidylglycerophosphate (14-methyl-hexadecanoyl, anteiso-C17) | cytosol | 2.7.8.5 | WP_001160192.1 or SA18_RS14810 | -
anteisoheptadecanoyl-Phosphatidylglycerophosphate phosphohydrolase | H2O + Phosphatidylglycerophosphate (14-methyl-hexadecanoyl, anteiso-C17) → Phosphatidylglycerol (14-methyl-hexadecanoyl, anteiso-C17) + phosphate | cytosol | 3.1.3.27 | (SA18_RS20165 or WP_000154063.1) or (WP_000948651.1 or SA18_RS15880) | -
anteisoheptadecanoyl-CDPdiacylglycerol-serine O-phosphatidyltransferase | CDP-1,2-dianteisoheptadecanoylglycerol (14-methyl-hexadecanoyl, anteiso-C17) + L-serine → CMP + H+ + Phosphatidylserine (14-methyl-hexadecanoyl, anteiso-C17) | cytosol | 2.7.8.8 | SA18_RS13645 | -